YL31 (AGStecher/OMM12-Resource): cob(II)yrinate a,c-diamide biosynthesis I (early cobalt insertion)
Organism: Flavonifractor plautii
7 reactions and 5 genes.

1. S-Adenosyl-L-methionine:uroporphyrin-III C-methyltransferase (rxn02287_c0), EC 2.1.1.107
   2 S-Adenosyl-L-methionine + UroporphyrinogenIII <-> H+ + 2 S-Adenosyl-homocysteine + Precorrin 2  (cytosol)
   Genes: QQR06917_1

2. S-adenosyl-L-methionine:uroporphyrinogen-III C-methyltransferase (rxn05005_c0), EC 2.1.1.107
   S-Adenosyl-L-methionine + UroporphyrinogenIII <-> H+ + S-Adenosyl-homocysteine + Precorrin 1  (cytosol)
   Genes: QQR06917_1

3. S-adenosyl-L-methionine:precorrin-1 C-methyltransferase (rxn05006_c0), EC 2.1.1.107
   S-Adenosyl-L-methionine + Precorrin 1 <-> S-Adenosyl-homocysteine + Precorrin 2  (cytosol)
   Genes: QQR06917_1

4. S-adenosyl-L-methionine:cobalt-precorrin-5B (C1)-methyltransferase (rxn07587_c0), EC 2.1.1.195
   S-Adenosyl-L-methionine + Cobalt-precorrin 5B <-> S-Adenosyl-homocysteine + Cobalt-precorrin 6  (cytosol)
   Genes: QQR06940_1

5. S-Adenosyl-L-methionine:uroporphyrin-III C-methyltransferase (rxn02774_c0), EC 1.3.1.76
   NAD + Precorrin 2 -> 2 H+ + NADH + Sirohydrochlorin  (cytosol)
   Genes: QQR07706_1

6. Cobaltochelatase (rxn04045_c0), EC 4.99.1.3
   Precorrin 2 + Co2+ -> 3 H+ + Cobalt-precorrin 2  (cytosol)
   Genes: QQR06924_1

7. cobyrinate:L-glutamine amido-ligase (ADP-forming) (rxn06979_c0), EC 6.3.5.11
   2 H2O + 2 ATP + 2 L-Glutamine + Cobyrinate -> 2 Phosphate + 2 H+ + 2 ADP + 2 L-Glutamate + Cob(II)yrinate diamide  (cytosol)
   Genes: QQR06934_1

Genes: QQR06917_1, QQR07706_1, QQR06924_1, QQR06934_1, QQR06940_1